model_Enovogranatense_leaf (Grupo-de-Diseno-de-Productos-y-Procesos/GEMs-E.-novogranatense): long-chain fatty acid activation
Organism: an organism or community that the file does not name
9 reactions and 11 genes.
The model file names no subsystems; reactions are grouped by the subsystem or pathway that their identifiers have in BiGG, VMH, KEGG or MetaCyc, so a group may be only a fragment of its pathway.

- ATP + CoA + Myristic acid ⇌ PPi + AMP + H+ + Myristoyl-CoA in the d0. fatty-acid--CoA ligase (tetradecanoate) (EC 6.2.1.3), encoded by KAJ8747636.1 or KAJ8748643.1 or KAJ8750534.1 or KAJ8751983.1 or KAJ8762816.1 or KAJ8764848.1 or KAJ8766303.1 or KAJ8768327.1 or KAJ8768495.1 or KAJ8774334.1 or KAJ8775149.1. MetaNetX MNXR126663.
- ATP + CoA + Myristic acid ⇌ PPi + AMP + H+ + Myristoyl-CoA in the r0. fatty-acid--CoA ligase (tetradecanoate) (EC 6.2.1.3), encoded by KAJ8747636.1 or KAJ8748643.1 or KAJ8750534.1 or KAJ8751983.1 or KAJ8762816.1 or KAJ8764848.1 or KAJ8766303.1 or KAJ8768327.1 or KAJ8768495.1 or KAJ8774334.1 or KAJ8775149.1. MetaNetX MNXR126663.
- ATP + CoA + Myristic acid ⇌ PPi + AMP + H+ + Myristoyl-CoA in the compartment x0. fatty-acid--CoA ligase (tetradecanoate) (EC 6.2.1.3), encoded by KAJ8747636.1 or KAJ8748643.1 or KAJ8750534.1 or KAJ8751983.1 or KAJ8762816.1 or KAJ8764848.1 or KAJ8766303.1 or KAJ8768327.1 or KAJ8768495.1 or KAJ8774334.1 or KAJ8775149.1. MetaNetX MNXR126663.
- ATP + CoA + ocdca ⇌ PPi + AMP + H+ + strcoa in the d0. fatty-acid--CoA ligase (octadecanoate) (EC 6.2.1.3), encoded by KAJ8747636.1 or KAJ8748643.1 or KAJ8750534.1 or KAJ8751983.1 or KAJ8762816.1 or KAJ8764848.1 or KAJ8766303.1 or KAJ8768327.1 or KAJ8768495.1 or KAJ8774334.1 or KAJ8775149.1. MetaNetX MNXR99164.
- ATP + CoA + ocdca ⇌ PPi + AMP + H+ + strcoa in the r0. fatty-acid--CoA ligase (octadecanoate) (EC 6.2.1.3), encoded by KAJ8747636.1 or KAJ8748643.1 or KAJ8750534.1 or KAJ8751983.1 or KAJ8762816.1 or KAJ8764848.1 or KAJ8766303.1 or KAJ8768327.1 or KAJ8768495.1 or KAJ8774334.1 or KAJ8775149.1. MetaNetX MNXR99164.
- ATP + CoA + ocdca ⇌ PPi + AMP + H+ + strcoa in the compartment x0. fatty-acid--CoA ligase (octadecanoate) (EC 6.2.1.3), encoded by KAJ8747636.1 or KAJ8748643.1 or KAJ8750534.1 or KAJ8751983.1 or KAJ8762816.1 or KAJ8764848.1 or KAJ8766303.1 or KAJ8768327.1 or KAJ8768495.1 or KAJ8774334.1 or KAJ8775149.1. MetaNetX MNXR99164.
- ATP + CoA + Docosanoate ⇌ PPi + AMP + H+ + Behenoyl-CoA in the d0. ACS3 (EC 6.2.1.3), encoded by KAJ8747636.1 or KAJ8748643.1 or KAJ8750534.1 or KAJ8751983.1 or KAJ8762816.1 or KAJ8764848.1 or KAJ8766303.1 or KAJ8768327.1 or KAJ8768495.1 or KAJ8774334.1 or KAJ8775149.1.
- ATP + CoA + Docosanoate ⇌ PPi + AMP + H+ + Behenoyl-CoA in the r0. ACS3 (EC 6.2.1.3), encoded by KAJ8747636.1 or KAJ8748643.1 or KAJ8750534.1 or KAJ8751983.1 or KAJ8762816.1 or KAJ8764848.1 or KAJ8766303.1 or KAJ8768327.1 or KAJ8768495.1 or KAJ8774334.1 or KAJ8775149.1.
- ATP + CoA + Docosanoate ⇌ PPi + AMP + H+ + Behenoyl-CoA in the compartment x0. ACS3 (EC 6.2.1.3), encoded by KAJ8747636.1 or KAJ8748643.1 or KAJ8750534.1 or KAJ8751983.1 or KAJ8762816.1 or KAJ8764848.1 or KAJ8766303.1 or KAJ8768327.1 or KAJ8768495.1 or KAJ8774334.1 or KAJ8775149.1.